Carbon fixation pathways in prokaryotes - Streptococcus agalactiae 2603 (serotype V)
KEGG pathway sag00720
Organism: Streptococcus agalactiae 2603 (serotype V) (Prokaryotes > Bacteria > Bacilli > Streptococcus)
Genes are placed on KEGG's reference pathway by orthology. The organism may not use every step.
Class: Metabolism > Energy metabolism

[Phosphate acetyltransferase-acetate kinase pathway, acetyl-CoA => acetate (module M00579, complete in this genome)]
1) Acetyl-CoA <=> Acetyl phosphate. Acetyl-CoA + Orthophosphate <=> CoA + Acetyl phosphate (R00230, EC 2.3.1.8). Catalysed by phosphate acetyltransferase: SAG1092.
2) Acetyl phosphate <=> Acetate. ATP + Acetate <=> ADP + Acetyl phosphate (R00315, EC 2.7.2.1). Catalysed by acetate kinase: ackA (SAG0168).

[Further reactions]
  Acetyl-CoA => Malonyl-CoA. ATP + Acetyl-CoA + HCO3- <=> ADP + Orthophosphate + Malonyl-CoA (R00742, EC 6.4.1.2). Catalysed by acetyl-CoA carboxylase, biotin carboxylase subunit: accC (SAG0352); acetyl-CoA carboxylase carboxyl transferase subunit alpha: accA (SAG0354); acetyl-CoA carboxylase carboxyl transferase subunit beta: accD (SAG0353); acetyl-CoA carboxylase biotin carboxyl carrier protein: accB (SAG0350).
  Acetoacetyl-CoA => Acetyl-CoA. 2 Acetyl-CoA <=> CoA + Acetoacetyl-CoA (R00238, EC 2.3.1.9). Catalysed by acetyl-CoA C-acetyltransferase: SAG0466.
  Pyruvate => Phosphoenolpyruvate. ATP + Pyruvate + Orthophosphate <=> AMP + Phosphoenolpyruvate + Diphosphate (R00206, EC 2.7.9.1). Catalysed by pyruvate, orthophosphate dikinase: ppdK (SAG1670).
  Phosphoenolpyruvate => Oxaloacetate. Orthophosphate + Oxaloacetate <=> H2O + Phosphoenolpyruvate + CO2 (R00345, EC 4.1.1.31). Catalysed by phosphoenolpyruvate carboxylase: ppc (SAG0759).
  Formate + Tetrahydrofolate => 10-Formyltetrahydrofolate. Tetrahydrofolate + Formate + ATP <=> ADP + Orthophosphate + 10-Formyltetrahydrofolate (R00943, EC 6.3.4.3). Catalysed by formate--tetrahydrofolate ligase: fhs (SAG1055).
  10-Formyltetrahydrofolate => 5,10-Methenyltetrahydrofolate. 5,10-Methenyltetrahydrofolate + H2O <=> 10-Formyltetrahydrofolate + H+ (R01655, EC 3.5.4.9). Catalysed by methylenetetrahydrofolate dehydrogenase (NADP+) / methenyltetrahydrofolate cyclohydrolase: folD (SAG0494).
  5,10-Methenyltetrahydrofolate => 5,10-Methylenetetrahydrofolate. 5,10-Methylenetetrahydrofolate + NADP+ <=> 5,10-Methenyltetrahydrofolate + NADPH (R01220, EC 1.5.1.5). Catalysed by methylenetetrahydrofolate dehydrogenase (NADP+) / methenyltetrahydrofolate cyclohydrolase: folD.

[Modules complete in this genome]
  Phosphate acetyltransferase-acetate kinase pathway, acetyl-CoA => acetate (M00579)
